Path2Models BMID000000142811: Lipopolysaccharide biosynthesis
Organism: Chlamydia trachomatis L2/434/Bu(f)
10 reactions and 7 genes.
The model assigns no subsystems; reactions are grouped by the KEGG pathway of their KEGG reaction, so a group may be only a fragment of its pathway. Arrows are two-way because the pipeline did not curate directions.

reaction | equation | compartment | EC | gene rule | PMID
phosphoenolpyruvate:D-arabinose-5-phosphate C-(1-carboxyvinyl)transferase (phosphate-hydrolysing, 2-carboxy-2-oxoethyl-forming) | D-arabinose 5-phosphate + H2O + phosphoenolpyruvate ⇌ 8-phosphonato-3-deoxy-D-manno-oct-2-ulosonate(3-) + phosphate | intracellular | 2.5.1.55, 4.1.2.16 | MetaCyc_GJU4_691_MONOMER | -
3-Deoxy-D-manno-octulosonate-8-phosphate 8-phosphohydrolase | phosphate + 3-deoxy-D-manno-octulosonate ⇌ 8-phosphonato-3-deoxy-D-manno-oct-2-ulosonate(3-) + H2O | intracellular | 3.1.3.45 | - | -
UDP-3-O-[(3R)-3-hydroxymyristoyl]-N-acetylglucosamine amidohydrolase | H2O + UDP-3-O-[(3R)-3-hydroxytetradecanoyl]-N-acetyl-alpha-D-glucosamine ⇌ UDP-3-O-[(3R)-3-hydroxytetradecanoyl]-D-glucosamine(1-) + acetate | intracellular | 3.5.1.108 | MetaCyc_GJU4_564_MONOMER | -
R05146 | (KDO)2-(lauroyl)-lipid IVA + holo-[acyl-carrier protein] ⇌ a dodecanoyl-[acp] + (KDO)2-lipid IVA | intracellular | 2.3.1.- | MetaCyc_GJU4_11_MONOMER | -
CMP-3-deoxy-D-manno-oct-2-ulosonate:(KDO)-lipid IVA 3-deoxy-D-manno-oct-2-ulosonate transferase | H(+) + CMP + (KDO)2-lipid IVA ⇌ (KDO)-lipid IVA + CMP-3-deoxy-D-manno-octulosonate | intracellular | 2.4.99.13 | MetaCyc_GJU4_219_MONOMER | -
CMP-3-deoxy-D-manno-oct-2-ulosonate:lipid IVA 3-deoxy-D-manno-oct-2-ulosonate transferase | H(+) + (KDO)-lipid IVA + CMP ⇌ lipid IVA(4-) + CMP-3-deoxy-D-manno-octulosonate | intracellular | 2.4.99.12 | MetaCyc_GJU4_219_MONOMER | -
CTP:3-deoxy-D-manno-octulosonate cytidylyltransferase | H(+) + diphosphate(3-) + CMP-3-deoxy-D-manno-octulosonate ⇌ CTP(3-) + 3-deoxy-D-manno-octulosonate | intracellular | 2.7.7.38 | MetaCyc_GJU4_191_MONOMER | -
ATP:2,3,2',3'-tetrakis(3-hydroxytetradecanoyl)-D-glucosaminyl-beta-D-1,6-glucosaminyl-alpha-phosphate 4-O'-phosphotransferase | H(+) + lipid IVA(4-) + ADP ⇌ lipid A disaccharide + ATP | intracellular | 2.7.1.130 | MetaCyc_GJU4_424_MONOMER | -
UDP-2,3-bis(3-hydroxytetradecanoyl)glucosamine:2,3-bis-(3-hydroxytetradecanoyl)-alpha-D-glucosaminyl-1-phosphate 2,3-bis(3-hydroxytetradecanoyl)-glucosaminyltransferase | H(+) + lipid A disaccharide + UDP ⇌ UDP-2,3-bis(3-hydroxytetradecanoyl)-D-glucosamine(2-) + lipid X(2-) | intracellular | 2.4.1.182 | MetaCyc_GJU4_433_MONOMER | -
UDP-2,3-bis[(3R)-3-hydroxymyristoyl]-alpha-D-glucosamine 2,3-bis[(3R)-3-hydroxymyristoyl]-beta-D-glucosaminyl 1-phosphate phosphohydrolase | 2 H(+) + lipid X(2-) + UMP(2-) ⇌ UDP-2,3-bis(3-hydroxytetradecanoyl)-D-glucosamine(2-) + H2O | intracellular | 3.6.1.54 | - | -

Genes: MetaCyc_GJU4_433_MONOMER, MetaCyc_GJU4_424_MONOMER, MetaCyc_GJU4_219_MONOMER, MetaCyc_GJU4_191_MONOMER, MetaCyc_GJU4_691_MONOMER, MetaCyc_GJU4_564_MONOMER, MetaCyc_GJU4_11_MONOMER